Glutathione metabolism in Prevotella intermedia
Subsystem of 28131.19 (emmamglass/ProbioticsAndWomensHealth), a genome-scale metabolic model of Prevotella intermedia. It holds 3 reactions and 5 genes.
The model file names no subsystems; reactions are grouped by the subsystem or pathway that their identifiers have in BiGG, VMH, KEGG or MetaCyc, so a group may be only a fragment of its pathway.
Gene identifiers with a prefix, such as pit:PIN17_0066, appear to be sequence matches in KEGG and can belong to other species.

- R-S-Cysteinylglycine + H2O <=> R-S-Alanine + Glycine in the cytosol. Cytosol Aminopeptidase (EC 3.4.11.1, 3.4.11.2, 3.4.11.23), encoded by pit:PIN17_0066 or pit:PIN17_A0059 or nco:AAW31_09975.
- Cys-Gly + H2O <=> L-Cysteine + Glycine in the cytosol. L-cysteinylglycine dipeptidase (EC 3.4.11.1, 3.4.11.2, 3.4.11.23), encoded by pit:PIN17_0066 or pit:PIN17_A0059 or nco:AAW31_09975.
- H2O2 + 2 GSH => 2 H2O + Oxidized glutathione in the cytosol. GLUTATHIONE PEROXIDASE 6 (EC 1.11.1.9), encoded by pit:PIN17_A1406 or pit:PIN17_A0601.

Genes: pit:PIN17_0066, pit:PIN17_A0059, nco:AAW31_09975, pit:PIN17_A1406, pit:PIN17_A0601